AGORA2 Blautia gnavus ERR2221233: Citric acid cycle
Organism: Blautia gnavus ERR2221233
10 reactions and 4 genes.

1. Oxaloacetate synthase, reversible (OAASr), EC 2.3.3.1, 2.3.3.3, 4.1.3.7
   Citrate + CoA + H+ ⇌ Acetyl-CoA + H2O + Oxaloacetate  (cytosol)
   Genes: ERR2221233.contigs.RAST.CDS.1356

2. Malate Dehydrogenase (MDH), EC 1.1.1.299, 1.1.1.37
   L-malate + NAD+ ⇌ H+ + NADH + Oxaloacetate  (cytosol)

3. phosphoenolpyruvate carboxykinase (PPCKr), EC 4.1.1.49
   ATP + Oxaloacetate ⇌ ADP + CO2 + Phosphoenolpyruvate  (cytosol)
   Genes: ERR2221233.contigs.RAST.CDS.1057

4. succinate dehyrdogenase (SUCD4), EC 1.3.99.1
   FADH2 + Ubiquinone-8 ⇌ FAD + Ubiquinol-8  (cytosol)

5. fumarate reductase (FRD2), EC 1.3.99.1
   Fumarate + Menaquinol 8 → Menaquinone 8 + Succinate  (cytosol)

6. succinate dehydrogenase (SUCD1), EC 1.3.5.2
   FAD + Succinate ⇌ FADH2 + Fumarate  (cytosol)

7. fumarate reductase (FRD3), EC 1.3.99.1
   2-Demethylmenaquinol 8 + Fumarate → 2-Demethylmenaquinone 8 + Succinate  (cytosol)

8. succinate dehydrogenase (irreversible) (SUCDi), EC 1.3.5.2
   Ubiquinone-8 + Succinate → Fumarate + Ubiquinol-8  (cytosol)

9. fumarate reductase (FRD7), EC 1.3.99.1
   Fumarate + Ubiquinol-8 → Ubiquinone-8 + Succinate  (cytosol)

10. Fumarase (FUM), EC 4.2.1.2
   Fumarate + H2O ⇌ L-malate  (cytosol)
   Genes: ERR2221233.contigs.RAST.CDS.404 or ERR2221233.contigs.RAST.CDS.403